Path2Models BMID000000140953: Arginine and proline metabolism
Organism: Ralstonia solanacearum CFBP2957
37 reactions and 29 genes.
The model assigns no subsystems; reactions are grouped by the KEGG pathway of their KEGG reaction, so a group may be only a fragment of its pathway. Arrows are two-way because the pipeline did not curate directions.

1. 2-(Nomega-L-arginino)succinate arginine-lyase (fumarate-forming) (MNXR782_i), EC 4.3.2.1
   L-argininium(1+) + fumarate(2-) <-> (N(omega)-L-arginino)succinate(1-)  (intracellular)
   Genes: RCFBP_11067

2. L-Citrulline:L-aspartate ligase (AMP-forming) (MNXR783_i), EC 6.3.4.5
   H(+) + diphosphate(3-) + AMP + (N(omega)-L-arginino)succinate(1-) <-> L-citrulline zwitterion + ATP + L-aspartate(1-)  (intracellular)
   Genes: RCFBP_10845

3. N-acetyl-L-citrulline amidohydrolase (MNXR8886_i), EC 3.5.1.16, 3.5.1.-
   H2O + N-acetyl-L-citrullinate <-> L-citrulline zwitterion + acetate  (intracellular)
   Genes: RCFBP_10594 or RCFBP_11650

4. N2-Acetyl-L-ornithine amidohydrolase (MNXR437_i), EC 3.5.1.14, 3.5.1.16
   H2O + N(2)-acetyl-L-ornithine zwitterion <-> L-ornithinium(1+) + acetate  (intracellular)
   Genes: RCFBP_10594 or RCFBP_11650 or RCFBP_10627

5. L-Arginine amidinohydrolase (MNXR780_i), EC 3.5.3.1
   H2O + L-argininium(1+) <-> L-ornithinium(1+) + urea  (intracellular)
   Genes: RCFBP_21298

6. N2-Acetyl-L-ornithine:L-glutamate N-acetyltransferase (MNXR33559_i), EC 2.3.1.35
   L-ornithinium(1+) + N-acetyl-L-glutamate(2-) <-> N(2)-acetyl-L-ornithine zwitterion + L-glutamate  (intracellular)
   Genes: RCFBP_10627 or RCFBP_10594 or RCFBP_11650

7. N2-Acetyl-L-ornithine:2-oxoglutarate aminotransferase (MNXR30610_i), EC 2.6.1.11
   2-oxoglutarate + N(2)-acetyl-L-ornithine zwitterion <-> 2-acetamido-5-oxopentanoate + L-glutamate  (intracellular)
   Genes: RCFBP_10991

8. N-acetyl-L-glutamate-5-semialdehyde:NADP+ 5-oxidoreductase (phosphrylating) (MNXR571_i), EC 1.2.1.38
   H(+) + N-acetyl-L-gamma-glutamyl phosphate(3-) + NADPH <-> 2-acetamido-5-oxopentanoate + NADP(+) + phosphate  (intracellular)
   Genes: RCFBP_21311

9. L-Glutamate:NADP+ oxidoreductase (deaminating) (MNXR33333_i), EC 1.4.1.13, 1.4.1.2, 1.4.1.3, 1.4.1.4
   H2O + NADP(+) + L-glutamate <-> H(+) + NH4(+) + 2-oxoglutarate + NADPH  (intracellular)
   Genes: RCFBP_21004 or RCFBP_10485 or RCFBP_10486

10. L-glutamate:NAD+ oxidoreductase (deaminating) (MNXR32818_i), EC 1.4.1.2, 1.4.1.3, 1.4.1.4
   H2O + NAD(+) + L-glutamate <-> H(+) + NADH(2-) + NH4(+) + 2-oxoglutarate  (intracellular)
   Genes: RCFBP_21004 or RCFBP_10485 or RCFBP_10486

11. L-Ornithine:2-oxo-acid aminotransferase (MNXR32762_i), EC 2.6.1.13
   L-ornithinium(1+) + 2-oxoglutarate <-> L-glutamic 5-semialdehyde zwitterion + L-glutamate  (intracellular)
   Genes: RCFBP_21297

12. L-Glutamate 5-semialdehyde:NAD+ oxidoreductase (MNXR32297_i), EC 1.5.1.12
   H2O + L-glutamic 5-semialdehyde zwitterion + NAD(+) <-> 2 H(+) + NADH(2-) + L-glutamate  (intracellular)
   Genes: RCFBP_10167

13. L-Glutamate:ammonia ligase (ADP-forming) (MNXR32767_i), EC 6.3.1.2
   H(+) + L-glutamine zwitterion + ADP + phosphate <-> NH4(+) + ATP + L-glutamate  (intracellular)
   Genes: RCFBP_20170

14. (S)-1-pyrroline-5-carboxylate:NAD+ oxidoreductase (MNXR32068_i), EC 1.5.1.-, 1.5.1.12
   2 H2O + (S)-1-pyrroline-5-carboxylate + NAD(+) <-> H(+) + NADH(2-) + L-glutamate  (intracellular)
   Genes: RCFBP_10167

15. (S)-1-pyrroline-5-carboxylate:NADP+ oxidoreductase (MNXR32829_i), EC 1.5.1.12
   2 H2O + (S)-1-pyrroline-5-carboxylate + NADP(+) <-> H(+) + NADPH + L-glutamate  (intracellular)
   Genes: RCFBP_10167

16. acetyl-CoA:L-glutamate N-acetyltransferase (MNXR30582_i), EC 2.1.4.1, 2.3.1.1
   H(+) + CoA + N-acetyl-L-glutamate(2-) <-> acetyl-CoA(4-) + L-glutamate  (intracellular)
   Genes: RCFBP_10627 or RCFBP_20179

17. ATP:L-glutamate 5-phosphotransferase (MNXR32778_i), EC 2.7.2.11
   ATP + L-glutamate <-> L-gamma-glutamyl phosphate(2-) + ADP  (intracellular)
   Genes: RCFBP_10641

18. L-glutamate-5-semialdehyde:NADP+ 5-oxidoreductase (phosphorylating) (MNXR2454_i), EC 1.2.1.41
   H(+) + L-gamma-glutamyl phosphate(2-) + NADPH <-> L-glutamic 5-semialdehyde zwitterion + NADP(+) + phosphate  (intracellular)
   Genes: RCFBP_10709

19. L-Proline:NADP+ 5-oxidoreductase (MNXR55820_i), EC 1.5.1.2
   2 H(+) + (S)-1-pyrroline-5-carboxylate + NADPH <-> L-proline + NADP(+)  (intracellular)
   Genes: RCFBP_10763 or RCFBP_10167

20. trans-4-Hydroxy-L-proline:NADP+ 5-oxidoreductase (MNXR3012_i), EC 1.5.1.12, 1.5.1.2
   H(+) + H(+) + NADPH + 1-pyrroline-3-hydroxy-5-carboxylate <-> NADP(+) + trans-4-hydroxy-L-proline zwitterion  (intracellular)
   Genes: RCFBP_10763

21. L-Proline,2-oxoglutarate:oxygen oxidoreductase (4-hydroxylating) (MNXR4440_i), EC 1.14.11.-, 1.14.11.2, 1.14.11.29
   CO(2) + succinate(2-) + trans-4-hydroxy-L-proline zwitterion <-> L-proline + 2-oxoglutarate + dioxygen  (intracellular)
   Genes: RCFBP_10646

22. L-Proline:NAD+ 5-oxidoreductase (MNXR4062_i), EC 1.5.1.2, 1.5.99.8
   H(+) + H(+) + NADH(2-) + (S)-1-pyrroline-5-carboxylate <-> L-proline + NAD(+)  (intracellular)
   Genes: RCFBP_10763 or RCFBP_10167

23. trans-4-Hydroxy-L-proline:NAD+ 5-oxidoreductase (MNXR3011_i), EC 1.5.1.12, 1.5.1.2
   H(+) + H(+) + NADH(2-) + 1-pyrroline-3-hydroxy-5-carboxylate <-> NAD(+) + trans-4-hydroxy-L-proline zwitterion  (intracellular)
   Genes: RCFBP_10763

24. trans-4-Hydroxy-L-proline:(acceptor) oxidoreductase (MNXR59472_i), EC 1.5.-.-, 1.5.1.12, 1.5.99.8
   H(+) + FADH2 + 1-pyrroline-3-hydroxy-5-carboxylate <-> trans-4-hydroxy-L-proline zwitterion + FAD  (intracellular)
   Genes: RCFBP_10763

25. L-1-Pyrroline-3-hydroxy-5-carboxylate:NAD+ oxidoreductase (MNXR26532_i), EC 1.5.1.-, 1.5.1.12
   2 H2O + NAD(+) + 1-pyrroline-3-hydroxy-5-carboxylate <-> H(+) + NADH(2-) + 4-hydroxy-L-glutamate(1-)  (intracellular)
   Genes: RCFBP_10167

26. L-1-Pyrroline-3-hydroxy-5-carboxylate:NADP+ oxidoreductase (MNXR26535_i), EC 1.5.1.12
   2 H2O + NADP(+) + 1-pyrroline-3-hydroxy-5-carboxylate <-> H(+) + 4-hydroxy-L-glutamate(1-) + NADPH  (intracellular)
   Genes: RCFBP_10167

27. L-erythro-4-Hydroxyglutamate:NAD+ oxidoreductase (MNXR54919_i), EC 1.5.1.12, 1.5.99.8
   H2O + L-4-hydroxyglutamate semialdehyde + NAD(+) <-> 2 H(+) + NADH(2-) + 4-hydroxy-L-glutamate(1-)  (intracellular)
   Genes: RCFBP_10167

28. 4-aminobutanal:NAD+ 1-oxidoreductase (MNXR337_i), EC 1.2.1.-, 1.2.1.19, 1.2.1.3
   H2O + 4-ammoniobutanal + NAD(+) <-> 2 H(+) + NADH(2-) + 4-aminobutanoate  (intracellular)
   Genes: RCFBP_10309 or RCFBP_11081 or RCFBP_21293

29. 4-Aminobutyraldehyde:NAD+ oxidoreductase (MNXR14923_i), EC 1.2.1.3
   H2O + 4-ammoniobutanal + NADP(+) <-> 2 H(+) + 4-aminobutanoate + NADPH  (intracellular)
   Genes: RCFBP_10309 or RCFBP_11081 or RCFBP_21293

30. N4-Acetylaminobutanal:NAD+ oxidoreductase (MNXR3689_i), EC 1.2.1.3
   2 H(+) + NADH(2-) + 4-acetamidobutanoate <-> 4-acetamidobutanal + H2O + NAD(+)  (intracellular)
   Genes: RCFBP_10309 or RCFBP_11081 or RCFBP_21293

31. L-proline:(acceptor) oxidoreductase (MNXR56693_i), EC 1.5.99.8
   H(+) + AH2 + (S)-1-pyrroline-5-carboxylate <-> L-proline + an oxidized electron acceptor  (intracellular)
   Genes: RCFBP_10167 or RCFBP_10763

32. L-ornithine ammonia-lyase (cyclizing; L-proline-forming) (MNXR3985_i), EC 4.3.1.12
   L-ornithinium(1+) <-> L-proline + NH4(+)  (intracellular)
   Genes: RCFBP_10114

33. Urea amidohydrolase (MNXR5297_i), EC 3.5.1.5
   2 H(+) + urea + H2O <-> CO(2) + 2 NH4(+)  (intracellular)
   Genes: RCFBP_11353 or RCFBP_11355 or RCFBP_11356

34. L-arginine carboxy-lyase (agmatine-forming) (MNXR778_i), EC 4.1.1.19
   H(+) + L-argininium(1+) <-> CO(2) + agmatinium(2+)  (intracellular)
   Genes: RCFBP_11056

35. Creatinine iminohydrolase (MNXR5481_i), EC 3.5.4.1, 3.5.4.21
   H(+) + creatinine + H2O <-> NH4(+) + N-methylhydantoin  (intracellular)
   Genes: RCFBP_11601

36. L-Glutamine amidohydrolase (MNXR32746_i), EC 1.4.1.13, 1.4.7.1, 3.5.1.2, 3.5.1.38, 4.3.3.6, 6.3.5.4, 6.3.5.5
   H2O + L-glutamine zwitterion <-> NH4(+) + L-glutamate  (intracellular)
   Genes: RCFBP_20170

37. ATP:N-acetyl-L-glutamate 5-phosphotransferase (MNXR382_i), EC 2.7.2.8
   ATP + N-acetyl-L-glutamate(2-) <-> N-acetyl-L-gamma-glutamyl phosphate(3-) + ADP  (intracellular)
   Genes: RCFBP_21412

Genes: RCFBP_11353, RCFBP_11355, RCFBP_11356, RCFBP_10845, RCFBP_11067, RCFBP_21004, RCFBP_10485, RCFBP_10486, RCFBP_20170, RCFBP_10167, RCFBP_21298, RCFBP_10627, RCFBP_20179, RCFBP_21412, RCFBP_21311, RCFBP_10991, RCFBP_10594, RCFBP_11650, RCFBP_21297, RCFBP_10763, RCFBP_10646, RCFBP_11056, RCFBP_10641, RCFBP_10709, RCFBP_10309, RCFBP_11081, RCFBP_21293, RCFBP_10114, RCFBP_11601